Purine and Pyrimidine Biosynthesis in Escherichia coli str. K-12 substr. MG1655
Subsystem of iJO1366 (MEWorkbench/mewcore), a genome-scale metabolic model of Escherichia coli str. K-12 substr. MG1655. It holds 25 reactions and 22 genes.

1. dihydroorotase, EC 3.5.2.3
   (S)-Dihydroorotate + H2O <=> N-Carbamoyl-L-aspartate + H+  (cytoplasm)
   Genes: pyrC [b1062]

2. orotate phosphoribosyltransferase, EC 2.4.2.10
   Diphosphate + Orotidine 5'-phosphate <=> Orotate + 5-Phospho-alpha-D-ribose 1-diphosphate  (cytoplasm)
   Genes: pyrE [b3642]

3. glutamine phosphoribosyldiphosphate amidotransferase, EC 2.4.2.14
   5-Phospho-alpha-D-ribose 1-diphosphate + L-Glutamine + H2O => Diphosphate + L-Glutamate + 5-Phospho-beta-D-ribosylamine  (cytoplasm)
   Genes: purF [b2312]

4. phosphoribosylglycinamide synthase, EC 6.3.4.13
   Glycine + ATP + 5-Phospho-beta-D-ribosylamine <=> ADP + H+ + Phosphate + N1-(5-Phospho-D-ribosyl)glycinamide  (cytoplasm)
   Genes: purD [b4005]

5. phosphoribosylglycinamide formyltransferase, EC 2.1.2.2
   10-Formyltetrahydrofolate + N1-(5-Phospho-D-ribosyl)glycinamide <=> H+ + N2-Formyl-N1-(5-phospho-D-ribosyl)glycinamide + 5,6,7,8-Tetrahydrofolate  (cytoplasm)
   Genes: purN [b2500]

6. phosphoribosylformylglycinamidine synthase, EC 6.3.5.3
   ATP + L-Glutamine + N2-Formyl-N1-(5-phospho-D-ribosyl)glycinamide + H2O => ADP + H+ + Phosphate + 2-(Formamido)-N1-(5-phospho-D-ribosyl)acetamidine + L-Glutamate  (cytoplasm)
   Genes: purL [b2557]

7. phosphoribosylaminoimidazole synthase, EC 6.3.3.1
   ATP + 2-(Formamido)-N1-(5-phospho-D-ribosyl)acetamidine => ADP + 2 H+ + 5-amino-1-(5-phospho-D-ribosyl)imidazole + Phosphate  (cytoplasm)
   Genes: purM [b2499]

8. phosphoribosylaminoimidazole carboxylase, EC 6.3.4.18
   ATP + 5-amino-1-(5-phospho-D-ribosyl)imidazole + Bicarbonate => ADP + H+ + Phosphate + 5-phosphoribosyl-5-carboxyaminoimidazole  (cytoplasm)
   Genes: purK [b0522]

9. phosphoribosylaminoimidazole carboxylase (mutase rxn), EC 5.4.99.18
   5-amino-1-(5-phospho-D-ribosyl)imidazole-4-carboxylate <=> 5-phosphoribosyl-5-carboxyaminoimidazole  (cytoplasm)
   Genes: purE [b0523]

10. phosphoribosylaminoimidazolecarboxamide formyltransferase, EC 2.1.2.3
   5-Amino-1-(5-Phospho-D-ribosyl)imidazole-4-carboxamide + 10-Formyltetrahydrofolate <=> 5-Formamido-1-(5-phospho-D-ribosyl)imidazole-4-carboxamide + 5,6,7,8-Tetrahydrofolate  (cytoplasm)
   Genes: purH [b4006]

11. IMP cyclohydrolase, EC 3.5.4.10
   IMP + H2O <=> 5-Formamido-1-(5-phospho-D-ribosyl)imidazole-4-carboxamide  (cytoplasm)
   Genes: purH [b4006]

12. GAR transformylase-T, EC 2.1.2, 2.1.2.-
   ATP + Formate + N1-(5-Phospho-D-ribosyl)glycinamide => ADP + H+ + Phosphate + N2-Formyl-N1-(5-phospho-D-ribosyl)glycinamide  (cytoplasm)
   Genes: purT [b1849]

13. dihydroorotic acid (menaquinone-8), EC 1.3.3.1
   Menaquinone 8 + (S)-Dihydroorotate => Menaquinol 8 + Orotate  (cytoplasm)
   Genes: pyrD [b0945]

14. dihydoorotic acid dehydrogenase (quinone8), EC 1.3.3.1
   Ubiquinone-8 + (S)-Dihydroorotate => Ubiquinol-8 + Orotate  (cytoplasm)
   Genes: pyrD [b0945]

15. CTP synthase (glutamine), EC 6.3.4.2
   ATP + UTP + L-Glutamine + H2O => ADP + 2 H+ + Phosphate + L-Glutamate + CTP  (cytoplasm)
   Genes: pyrG [b2780]

16. phosphoribosylaminoimidazolesuccinocarboxamide synthase, EC 6.3.2.6
   5-amino-1-(5-phospho-D-ribosyl)imidazole-4-carboxylate + L-Aspartate + ATP => ADP + H+ + (S)-2-[5-Amino-1-(5-phospho-D-ribosyl)imidazole-4-carboxamido]succinate + Phosphate  (cytoplasm)
   Genes: purC [b2476]

17. adenylosuccinate lyase, EC 4.3.2.2
   (S)-2-[5-Amino-1-(5-phospho-D-ribosyl)imidazole-4-carboxamido]succinate <=> 5-Amino-1-(5-Phospho-D-ribosyl)imidazole-4-carboxamide + Fumarate  (cytoplasm)
   Genes: purB [b1131]

18. Fumarate dependent DHORD, EC 1.3.98.1
   (S)-Dihydroorotate + Fumarate => Orotate + Succinate  (cytoplasm)

19. adenylsuccinate lyase, EC 4.3.2.2
   N6-(1,2-Dicarboxyethyl)-AMP <=> AMP + Fumarate  (cytoplasm)
   Genes: purB [b1131]

20. aspartate carbamoyltransferase, EC 2.1.3.2
   L-Aspartate + Carbamoyl phosphate => N-Carbamoyl-L-aspartate + H+ + Phosphate  (cytoplasm)
   Genes: (pyrI [b4244] and pyrB [b4245]) or pyrB [b4245]

21. orotidine-5'-phosphate decarboxylase, EC 4.1.1.23
   H+ + Orotidine 5'-phosphate => CO2 + UMP  (cytoplasm)
   Genes: pyrF [b1281]

22. IMP dehydrogenase, EC 1.1.1.205
   NAD+ + IMP + H2O => H+ + NADH + Xanthosine 5'-phosphate  (cytoplasm)
   Genes: guaB [b2508]

23. GMP synthase, EC 6.3.5.2
   ATP + Xanthosine 5'-phosphate + L-Glutamine + H2O => 2 H+ + GMP + AMP + Diphosphate + L-Glutamate  (cytoplasm)
   Genes: guaA [b2507]

24. GMP reductase, EC 1.7.1.7
   2 H+ + GMP + NADPH => NADP+ + Ammonium + IMP  (cytoplasm)
   Genes: guaC [b0104]

25. adenylosuccinate synthase, EC 6.3.4.4
   L-Aspartate + IMP + GTP => 2 H+ + Phosphate + GDP + N6-(1,2-Dicarboxyethyl)-AMP  (cytoplasm)
   Genes: purA [b4177]